AGORA 1.03 Dorea formicigenerans ATCC 27755: Pyrimidine synthesis
Organism: Dorea formicigenerans ATCC 27755
14 reactions and 17 genes.

reaction | equation | compartment | EC | gene rule | PMID
CBPS: Carbamoyl-Phosphate Synthase (Glutamine-Hydrolysing) | 2 ATP + L-glutamine + Water + Bicarbonate => 2 ADP + Carbamoyl phosphate + L-glutamate(1-) + 2 proton + hydrogenphosphate | cytosol | 6.3.5.5 | 411461.4.peg.600 or 411461.4.peg.601 | -
ASPCT: aspartate carbamoyltransferase | L-aspartate(1-) + Carbamoyl phosphate => N-Carbamoyl-L-aspartate + proton + hydrogenphosphate | cytosol | 2.1.3.2 | 411461.4.peg.521 | -
DHORTS: Dihydroorotase | (S)-dihydroorotate + Water <=> N-Carbamoyl-L-aspartate + proton | cytosol | 3.5.2.3 | 411461.4.peg.2811 | -
CTPS2: CTP Synthase (Glutamine) | ATP + L-glutamine + Water + UTP => ADP + CTP + L-glutamate(1-) + 2 proton + hydrogenphosphate | cytosol | 6.3.4.2 | 411461.4.peg.641 | -
DHORD2: dihydoorotic acid dehydrogenase (quinone8) | (S)-dihydroorotate + Ubiquinone-8 => Orotate + Ubiquinol-8 | cytosol | - | 411461.4.peg.2277 or 411461.4.peg.2278 | -
OROTPT: Orotidine-5-phosphate pyrophosphate phosphoribosyltransferase | Orotate + 5-Phospho-alpha-D-ribose 1-diphosphate => Orotidine 5-phosphate + Diphosphate | cytosol | - | 411461.4.peg.2275 | -
OMPDC: Orotidine-5-Phosphate Decarboxylase | proton + Orotidine 5-phosphate => carbon dioxide + UMP | cytosol | 4.1.1.23 | 411461.4.peg.2279 | -
DHORD5: dihydroorotic acid (menaquinone-8) | (S)-dihydroorotate + Menaquinone 8 => Menaquinol 8 + Orotate | cytosol | - | 411461.4.peg.2277 or 411461.4.peg.2278 | -
TMDK2: thymidine kinase GTPThymidine | GTP + Thymidine => dTMP + GDP + proton | cytosol | - | - | -
URIK1: Uridine Kinase (ATP:Uridine) | ATP + Uridine => ADP + proton + UMP | cytosol | 2.7.1.213, 2.7.1.48 | g.1356.peg.2806 | -
URIK2: uridine kinase (GTP:Uridine) | GTP + Uridine => GDP + proton + UMP | cytosol | 2.7.1.48 | g.1356.peg.2806 | -
URIK3: Urik3 | ITP(3-) + Uridine => proton + IDP(3-) + UMP | cytosol | 2.7.1.48 | g.1356.peg.2806 | -
URIK9: uridine kinase (dTTP:Uridine) | dTTP + Uridine => dTDP + proton + UMP | cytosol | - | - | -
YUMPS: yUMP synthetase | alpha-D-Ribose 5-phosphate + uracil <=> Water + Pseudouridine 5-phosphate | cytosol | - | ((g.1356.peg.266 or g.1356.peg.2406 or g.1356.peg.1827) and g.1356.peg.2472) or (g.1356.peg.202 and unknown genes and g.1356.peg.919 and g.1356.peg.864 and unknown gene) | -

Genes: 411461.4.peg.521, 411461.4.peg.600, 411461.4.peg.601, 411461.4.peg.641, 411461.4.peg.2277, 411461.4.peg.2278, 411461.4.peg.2811, 411461.4.peg.2279, 411461.4.peg.2275, g.1356.peg.2806, g.1356.peg.266, g.1356.peg.2406, g.1356.peg.1827, g.1356.peg.2472, g.1356.peg.202, g.1356.peg.919, g.1356.peg.864